A KEGG organism pathway
Organism: Arthrobacter sp. Hiyo4 (Prokaryotes > Bacteria > Actinomycetota > Arthrobacter)
Projected from a reference pathway through KEGG orthologs, so not all of it need apply to this organism.

Reaction sequence 1 (genes listed for only part of it):
Step 1: Acetyl-CoA + Oxaloacetate <=> Citrate. Citrate + CoA <=> Acetyl-CoA + H2O + Oxaloacetate (R00351, EC 2.3.3.1, 2.3.3.5). Catalysed by citrate synthase: AHiyo4_34130; 2-methylcitrate synthase: AHiyo4_18240.
Step 2: Citrate <=> cis-Aconitate. Reaction R01325. No gene is listed for this step.
Step 3: cis-Aconitate <=> Isocitrate. Reaction R01900. No gene is listed for this step.
Step 4: Isocitrate => Glyoxylate. Isocitrate <=> Succinate + Glyoxylate (R00479, EC 4.1.3.1). Catalysed by isocitrate/methylisocitrate lyase: AHiyo4_06510.
Step 5: Acetyl-CoA + Glyoxylate <=> (S)-Malate. (S)-Malate + CoA <=> Acetyl-CoA + H2O + Glyoxylate (R00472, EC 2.3.3.9). Catalysed by malate synthase: AHiyo4_44130, AHiyo4_44370.
Step 6: (S)-Malate <=> Oxaloacetate. Reaction R00342. No gene is listed for this step.

Further reactions:
  Acetyl-CoA => Acetoacetyl-CoA. 2 Acetyl-CoA <=> CoA + Acetoacetyl-CoA (R00238, EC 2.3.1.9). Catalysed by acetyl-CoA C-acetyltransferase: AHiyo4_05470, AHiyo4_23360, AHiyo4_36770, AHiyo4_48100.
  Propanoyl-CoA => (S)-Methylmalonyl-CoA. ATP + Propanoyl-CoA + HCO3- <=> ADP + Orthophosphate + (S)-Methylmalonyl-CoA (R01859, EC 6.4.1.3). Catalysed by propionyl-CoA carboxylase beta subunit: AHiyo4_14930.
  2-Phosphoglycolate => Glycolate. 2-Phosphoglycolate + H2O <=> Glycolate + Orthophosphate (R01334, EC 3.1.3.18). Catalysed by phosphoglycolate phosphatase: AHiyo4_22950.
  Glycolate + Oxygen <=> Glyoxylate + Hydrogen peroxide (R00475, EC 1.1.3.15). Catalysed by glycolate dehydrogenase FAD-linked subunit: AHiyo4_44400.
  Hydrogen peroxide => Oxygen. 2 Hydrogen peroxide <=> Oxygen + 2 H2O (R00009, EC 1.11.1.6). Catalysed by catalase: AHiyo4_38390.
  Glyoxylate + L-Glutamate => 2-Oxoglutarate + Glycine. Glycine + 2-Oxoglutarate <=> Glyoxylate + L-Glutamate (R00372, EC 2.6.1.-). Catalysed by 2-aminoadipate transaminase: AHiyo4_50150.
  Glyoxylate => Glycine. L-Alanine + Glyoxylate <=> Pyruvate + Glycine (R00369, EC 2.6.1.-). Catalysed by 2-aminoadipate transaminase: AHiyo4_50150.
  Glycine => L-Serine. 5,10-Methylenetetrahydrofolate + Glycine + H2O <=> Tetrahydrofolate + L-Serine (R00945, EC 2.1.2.1). Catalysed by glycine hydroxymethyltransferase: AHiyo4_02140, AHiyo4_12980, AHiyo4_40670.
  Glycine => Ammonia. Glycine + Tetrahydrofolate + NAD+ <=> 5,10-Methylenetetrahydrofolate + Ammonia + CO2 + NADH + H+ (R01221, EC 1.4.1.27). Catalysed by glycine cleavage system P protein (glycine dehydrogenase): AHiyo4_08520; dihydrolipoyl dehydrogenase: AHiyo4_19580; glycine cleavage system T protein (aminomethyltransferase): AHiyo4_40690; glycine cleavage system H protein: AHiyo4_18530, AHiyo4_40680.
  Glyoxylate => 2-Hydroxy-3-oxopropanoate. 2 Glyoxylate <=> 2-Hydroxy-3-oxopropanoate + CO2 (R00013, EC 4.1.1.47). Catalysed by tartronate-semialdehyde synthase: AHiyo4_44320.
  2-Oxoglutarate + Glyoxylate => 2-Hydroxy-3-oxoadipate. 2-Hydroxy-3-oxoadipate + CO2 <=> 2-Oxoglutarate + Glyoxylate (R00474, EC 2.2.1.5). Catalysed by multifunctional 2-oxoglutarate metabolism enzyme: AHiyo4_31640.
  Glycolate => Glyoxylate. Glycolate + Acceptor <=> Glyoxylate + Reduced acceptor (R00476, EC 1.1.99.14). Catalysed by glycolate dehydrogenase FAD-linked subunit: AHiyo4_44400.
  L-Glutamate => L-Glutamine. ATP + L-Glutamate + Ammonia <=> ADP + Orthophosphate + L-Glutamine (R00253, EC 6.3.1.2). Catalysed by glutamine synthetase: AHiyo4_19300, AHiyo4_19370, AHiyo4_45190.
  Hydroxypyruvate <=> 2-Hydroxy-3-oxopropanoate (R01394, EC 5.3.1.22). Catalysed by hydroxypyruvate isomerase: AHiyo4_09530, AHiyo4_44300.
  D-Glycerate <=> 2-Hydroxy-3-oxopropanoate. D-Glycerate + NAD+ <=> 2-Hydroxy-3-oxopropanoate + NADH + H+ (R01745, EC 1.1.1.60). Catalysed by 2-hydroxy-3-oxopropionate reductase: AHiyo4_28810, AHiyo4_44310.
  D-Glycerate <=> 2-Hydroxy-3-oxopropanoate. D-Glycerate + NADP+ <=> 2-Hydroxy-3-oxopropanoate + NADPH + H+ (R01747, EC 1.1.1.60). Catalysed by 2-hydroxy-3-oxopropionate reductase: AHiyo4_28810, AHiyo4_44310.
  D-Glycerate => 2-Phospho-D-glycerate. D-Glycerate + ATP <=> 2-Phospho-D-glycerate + ADP (R08572, EC 2.7.1.165). Catalysed by glycerate 2-kinase: AHiyo4_02580, AHiyo4_44350.
  N-Formylderivatives => Formate. 10-Formyltetrahydrofolate + H2O <=> Formate + Tetrahydrofolate (R00944, EC 3.5.1.10). Catalysed by formyltetrahydrofolate deformylase: AHiyo4_00960, AHiyo4_02100, AHiyo4_12970, AHiyo4_40600.

Other genes on the map:
  AHiyo4_05340: acyl-coenzyme
  AHiyo4_42460: acetyl-coenzyme
  AHiyo4_14800: acetyl-/propionyl-coenzyme
  AHiyo4_16340: acetyl-/propionyl-coenzyme

Name of this pathway: Glyoxylate and dicarboxylate metabolism - Arthrobacter sp. Hiyo4
KEGG pathway arty00630
Class: Metabolism > Carbohydrate metabolism

Modules complete in this genome:
  Glycine cleavage system (M00621)
